Pichia pastoris genome-scale metabolic model (pkocabas80/iPichia2): Phospholipid Metabolism
Organism: Komagataella pastoris
60 reactions and 47 genes.

- h2o + phosphatidylcholine, yeast-specific -> h+ + average fatty acid + 1-acyl-sn-glycerol-3-phosphocholine, yeast-specific in the extracellular space. phospholipase B (phosphatidylcholine), yeast-specific (extracellular) (EC 3.1.1.4), encoded by COBRAProtein859 [PAS_chr4_0153] or COBRAProtein381 [PAS_chr2-1_0466].
- h2o + 1-acyl-sn-glycerol-3-phosphocholine, yeast-specific -> h+ + average fatty acid + sn-glycero-3-phosphocholine in the extracellular space. phospholipase B (1-Acyl-sn-glycerol-3-phosphocholine), yeast-specific (extracellular), encoded by COBRAProtein859 [PAS_chr4_0153] or COBRAProtein23 [PAS_chr1-1_0009].
- atp + 1d-myo-inositol 1,3,4,5-tetrakisphosphate -> adp + h+ + 1d-myo-inositol 1,3,4,5,6-pentakisphosphate in the nucleus. inositol-1,3,4,5-triphosphate 6-kinase, nucleus, encoded by COBRAProtein215 [PAS_chr1-4_0293].
- h+ + ctp + phosphatidate, yeast-specific <-> diphosphate + cdp-diacylglycerol in the mitochondria. CDP-Diacylglycerol synthetase, yeast-specific, mitochondrial (EC 2.7.7.41), encoded by COBRAProtein472 [PAS_chr2-2_0044].
- l-serine + cdp-diacylglycerol -> h+ + cmp + phosphatidylserine, yeast-specific in the mitochondria. phosphatidylserine synthase, yeast-specific, mitochondrial, encoded by COBRAProtein101 [PAS_chr1-1_0420].
- h+ + phosphatidylserine, yeast-specific -> co2 + phosphatidylethanolamine, yeast-specific in the mitochondria. phosphatidylserine decarboxylase, yeast-specific, mitochondrial (EC 4.1.1.65), encoded by COBRAProtein167 [PAS_chr1-4_0019].
- glycerol 3-phosphate + cdp-diacylglycerol <-> h+ + cmp + phosphatidylglycerophosphate, yeast-specific in the mitochondria. CDP-diacylglycerol--serine O-phosphatidyltransferae, yeast-specific, mitochondrial (EC 2.7.8.5), encoded by COBRAProtein153 [PAS_chr1-3_0238].
- h2o + phosphatidylglycerophosphate, yeast-specific -> phosphate + phosphatidylglycerol, yeast-specific in the mitochondria. phosphatidylglycerol phosphate phosphatase A, yeast-specific, mitochondrial (EC 3.1.3.27), no gene assigned.
- cdp-diacylglycerol + phosphatidylglycerol, yeast-specific -> h+ + cmp + cardiolipin, yeast-specific in the mitochondria. cardiolipin synthase, yeast-specific, mitochondrial (EC 2.7.8.-), encoded by COBRAProtein695 [PAS_chr3_0570].
- h2o + cardiolipin, yeast-specific -> h+ + monolysocardiolipin + average fatty acid in the mitochondria. cardiolipin acylhydrolase (EC 3.1.1.-), encoded by COBRAProtein449 [PAS_chr2-1_0786] or COBRAProtein341 [PAS_chr2-1_0242].
- average acyl-coa + monolysocardiolipin -> coa + cardiolipin, yeast-specific in the mitochondria. monolysocardiolipin acyltransferase (EC 2.3.1.-), encoded by COBRAProtein758 [PAS_chr3_0845].
- 2 h2o + phosphatidyl-1d-myo-inositol, yeast-specific -> 2 h+ + 2 average fatty acid + sn-glycero-3-phospho-1-inositol in the extracellular space. phospholipase B (phosphatidylinositol), yeast-specific (extracellular), encoded by COBRAProtein859 [PAS_chr4_0153].
- h2o + dihydroxyacetone phosphate -> phosphate + dihydroxyacetone in the cytosol. alkaline phosphatase (EC 3.1.3.1), encoded by COBRAProtein468 [PAS_chr2-2_0034].
- h2o + dihydroxyacetone phosphate -> phosphate + dihydroxyacetone in the vacuole. alkaline phosphatase (EC 3.1.3.1), encoded by COBRAProtein482 [PAS_chr2-2_0084].
- h+ + phosphatidylserine, yeast-specific -> co2 + phosphatidylethanolamine, yeast-specific in the vacuole. phosphatidylserine decarboxylase, yeast-specific, vacuolar (EC 4.1.1.65), encoded by COBRAProtein818 [PAS_chr3_1127].
- h2o + phosphatidate, yeast-specific -> phosphate + 1,2-diacylglycerol, yeast-specific in the endoplasmic Reticulum. diacylglycerol pyrophosphate phosphatase, yeast-specific (EC 3.1.3.4), encoded by COBRAProtein587 [PAS_chr3_0072] or COBRAProtein686 [PAS_chr3_0512].
- dihydroxyacetone phosphate + average acyl-coa -> coa + 1-acyl-glycerone 3-phosphate, yeast-specific in the cytosol. glycerol 3-phosphate acyltransferase (glycerone phosphate), yeast-specific (EC 2.3.1.42), encoded by COBRAProtein127 [PAS_chr1-3_0081] or COBRAProtein588 [PAS_chr3_0073].
- h+ + nadph + 1-acyl-glycerone 3-phosphate, yeast-specific -> nadp + 1-acyl-sn-glycerol 3-phosphate in the cytosol. acyldihydroxyacetonephosphate reductase, yeast-specific (EC 1.1.1.101), encoded by COBRAProtein477 [PAS_chr2-2_0063].
- glycerol 3-phosphate + 1-acyl-sn-glycerol 3-phosphate -> phosphate + 1-acyl-sn-glycero-3-phosphoglycerol in the cytosol. 1-acyl-sn-glycero-3-phosphoglycerol O-acyltransferase, no gene assigned. Closed in the default model.
- average acyl-coa + 1-acyl-sn-glycero-3-phosphoglycerol <-> coa + phosphatidylglycerol, yeast-specific in the cytosol. acyl-CoA:1-acyl-sn-glycero-3-phosphoglycerol O-acyltransferase (EC 2.3.1.-), no gene assigned.
- h2o + phosphatidylglycerol, yeast-specific -> h+ + glycerol 3-phosphate + 1,2-diacylglycerol, yeast-specific in the cytosol. Phosphatidylglycerol cholinephosphohydrolase (EC 3.1.4.3), encoded by COBRAProtein969 [PAS_chr4_0700].
- h2o + 1,2-diacylglycerol, yeast-specific -> h+ + average fatty acid + monoacylglycerol in the cytosol. Diacylglycerol acyl-hydrolase (EC 3.1.1.3), encoded by COBRAProtein348 [PAS_chr2-1_0279] or COBRAProtein451 [PAS_chr2-1_0794].
- h2o + monoacylglycerol -> h+ + glycerol + average fatty acid in the cytosol. Monoacylglycerol hydrolase, encoded by COBRAProtein348 [PAS_chr2-1_0279] or COBRAProtein451 [PAS_chr2-1_0794].
- s-adenosyl-l-methionine + 1,2-diacylglycerol, yeast-specific -> h+ + 5-methylthioadenosine + diacylglycerylhomoserine in the cytosol. S-adenosyl-L-methionine:1,2-diacyl-sn-glycerol 3-amino-3-carboxypropyltransferase, encoded by COBRAProtein528 [PAS_chr2-2_0286].
- 1,2-diacylglycerol, yeast-specific + cdp-choline -> h+ + cmp + phosphatidylcholine, yeast-specific in the cytosol. diacylglycerol cholinephosphotransferase, yeast-specific (EC 2.7.8.2), encoded by COBRAProtein549 [PAS_chr2-2_0357].
- h2o + phosphatidylcholine, yeast-specific -> h+ + average fatty acid + 1-acyl-sn-glycerol-3-phosphocholine, yeast-specific in the cytosol. phospholipase A2 (EC 3.1.1.5), encoded by COBRAProtein859 [PAS_chr4_0153] or COBRAProtein381 [PAS_chr2-1_0466].
- h2o + 1-acyl-sn-glycerol-3-phosphocholine, yeast-specific -> h+ + sn-glycero-3-phosphocholine + average fatty acid in the cytosol. lysophospholipase (EC 3.1.1.5), encoded by COBRAProtein23 [PAS_chr1-1_0009] or COBRAProtein859 [PAS_chr4_0153].
- average acyl-coa + 1-acyl-sn-glycerol-3-phosphocholine, yeast-specific -> coa + phosphatidylcholine, yeast-specific in the cytosol. Lyso-phosphatidylcholine acyltransferase acyltransferase, yeast-specific (EC 2.3.1.23), encoded by COBRAProtein627 [PAS_chr3_0271].
- h2o + phosphatidylcholine, yeast-specific -> h+ + choline phosphate + 1,2-diacylglycerol, yeast-specific in the cytosol. pyruvate carboxylase (EC 3.1.4.3), encoded by COBRAProtein969 [PAS_chr4_0700].
- 1,2-diacylglycerol, yeast-specific + cdp-ethanolamine <-> h+ + cmp + phosphatidylethanolamine, yeast-specific in the cytosol. Ethanolaminephosphotransferase, yeast-specific (EC 2.7.8.1), encoded by COBRAProtein549 [PAS_chr2-2_0357].
- h2o + phosphatidylethanolamine, yeast-specific -> h+ + average fatty acid + 1-acyl-sn-glycero-3-phosphoethanolamine in the cytosol. Phosphlipase A (phosphatidylethanolamine) (EC 3.1.1.4), encoded by COBRAProtein859 [PAS_chr4_0153].
- h2o + 1-acyl-sn-glycero-3-phosphoethanolamine -> h+ + average fatty acid + sn-glycero-3-phosphoethanolamine in the cytosol. Lysophospholipase L (acyl-glycerophosphoethanolamine) (EC 3.1.1.5), encoded by COBRAProtein859 [PAS_chr4_0153] or COBRAProtein23 [PAS_chr1-1_0009].
- h2o + sn-glycero-3-phosphoethanolamine -> h+ + glycerol 3-phosphate + ethanolamine in the cytosol. Glycerophosphodiester phosphodiesterase (Glycerophosphoethanolamine) (EC 3.1.4.46), encoded by COBRAProtein636 [PAS_chr3_0305].
- atp + ethanolamine -> h+ + adp + ethanolamine phosphate in the cytosol. Ethanolamine kinase (EC 2.7.1.82), encoded by COBRAProtein231 [PAS_chr1-4_0390].
- h+ + ctp + ethanolamine phosphate -> diphosphate + cdp-ethanolamine in the cytosol. phosphoethanolamine cytidyltransferase (EC 2.7.7.14), encoded by COBRAProtein919 [PAS_chr4_0408].
- glycerol 3-phosphate + average acyl-coa -> coa + 1-acyl-sn-glycerol 3-phosphate in the cytosol. glycerol 3-phosphate acyltransferase (glycerol 3-phosphate), yeast-specific (EC 2.3.1.15), encoded by COBRAProtein127 [PAS_chr1-3_0081] or COBRAProtein588 [PAS_chr3_0073].
- average acyl-coa + 1-acyl-sn-glycerol 3-phosphate -> coa + phosphatidate, yeast-specific in the cytosol. 1-Acyl-glycerol-3-phosphate acyltransferase, yeast-specific (EC 2.3.1.51), encoded by COBRAProtein137 [PAS_chr1-3_0156] or COBRAProtein627 [PAS_chr3_0271].
- atp + phosphatidate, yeast-specific -> adp + diacylglycerol pyrophosphate, yeast-specific in the cytosol. phosphatidate kinase, yeast-specific, no gene assigned.
- h2o + diacylglycerol pyrophosphate, yeast-specific -> h+ + phosphate + phosphatidate, yeast-specific in the cytosol. lipid phosphate phosphatase, yeast-specific, encoded by COBRAProtein115 [PAS_chr1-1_0498] or COBRAProtein610 [PAS_chr3_0198].
- h2o + phosphatidate, yeast-specific -> phosphate + 1,2-diacylglycerol, yeast-specific in the cytosol. diacylglycerol pyrophosphate phosphatase, yeast-specific (EC 3.1.3.4), encoded by COBRAProtein115 [PAS_chr1-1_0498] or COBRAProtein610 [PAS_chr3_0198] or COBRAProtein686 [PAS_chr3_0512].
- h+ + ctp + phosphatidate, yeast-specific <-> diphosphate + cdp-diacylglycerol in the cytosol. CDP-Diacylglycerol synthetase, yeast-specific (EC 2.7.7.41), encoded by COBRAProtein472 [PAS_chr2-2_0044].
- myo-inositol + cdp-diacylglycerol -> h+ + cmp + phosphatidyl-1d-myo-inositol, yeast-specific in the cytosol. phosphatidylinositol synthase, yeast-specific (EC 2.7.8.11), encoded by COBRAProtein424 [PAS_chr2-1_0695].
- atp + phosphatidyl-1d-myo-inositol, yeast-specific -> h+ + adp + 1-phosphatidyl-1d-myo-inositol 3-phosphate in the cytosol. 1-phosphatidylinositol 3-kinase, yeast-specific (EC 2.7.1.137), encoded by COBRAProtein399 [PAS_chr2-1_0557] or COBRAProtein935 [PAS_chr4_0478].
- atp + 1-phosphatidyl-1d-myo-inositol 3-phosphate -> h+ + adp + 1-phosphatidyl-1d-myo-inositol 3,5-bisphosphate in the cytosol. phosphatidylinositol-3-phosphate 5-kinase, yeast-specfic, encoded by COBRAProtein557 [PAS_chr2-2_0402].
- atp + phosphatidyl-1d-myo-inositol, yeast-specific -> h+ + adp + 1-phosphatidyl-1d-myo-inositol 4-phosphate in the cytosol. phosphatidylinositol 4-kinase, yeast-specific (EC 2.7.1.67), encoded by COBRAProtein229 [PAS_chr1-4_0380] or COBRAProtein130 [PAS_chr1-3_0100].
- atp + 1-phosphatidyl-1d-myo-inositol 4-phosphate -> h+ + adp + 1-phosphatidyl-d-myo-inositol 4,5-bisphosphate, yeast-specific in the cytosol. phosphatidylinositol-4-phosphate 5-kinase, yeast-specfic (EC 2.7.1.68), encoded by COBRAProtein110 [PAS_chr1-1_0457].
- h2o + 1-phosphatidyl-d-myo-inositol 4,5-bisphosphate, yeast-specific -> h+ + 1,2-diacylglycerol, yeast-specific + 1d-myo-inositol 1,4,5-trisphosphate in the cytosol. 1-phosphatidylinositol-4,5-bisphosphate phosphodiesterase, yeast-specific (EC 3.1.4.11), encoded by COBRAProtein969 [PAS_chr4_0700].
- h2o + 1-phosphatidyl-d-myo-inositol 4,5-bisphosphate, yeast-specific -> phosphate + 1-phosphatidyl-1d-myo-inositol 4-phosphate in the cytosol. 1-phosphatidylinositol-4,5-bisphosphate 5-phosphatase, yeast-specific (EC 3.1.3.36), encoded by COBRAProtein152 [PAS_chr1-3_0235] or COBRAProtein376 [PAS_chr2-1_0424] or COBRAProtein326 [PAS_chr2-1_0178].
- l-serine + cdp-diacylglycerol -> h+ + cmp + phosphatidylserine, yeast-specific in the cytosol. phosphatidylserine synthase, yeast-specific (EC 2.7.8.8), encoded by COBRAProtein101 [PAS_chr1-1_0420].
- average acyl-coa + 1-acyl-sn-glycero-3-phosphoethanolamine -> coa + phosphatidylethanolamine, yeast-specific in the cytosol. Acyl-CoA:1-acyl-sn-glycero-3-phosphoethanolamine O-acyltransferase (EC 2.3.1.23), encoded by COBRAProtein627 [PAS_chr3_0271].
- h2o + phosphatidylethanolamine, yeast-specific -> h+ + phosphatidate, yeast-specific + ethanolamine in the cytosol. Phosphatidylethanolamine phosphatidohydrolase (EC 3.1.4.3), encoded by COBRAProtein713 [PAS_chr3_0646].
- h2o + phosphatidylethanolamine, yeast-specific -> h+ + ethanolamine phosphate + 1,2-diacylglycerol, yeast-specific in the cytosol. Phosphatidylethanolamine ethanolaminephosphohydrolase (EC 3.1.4.3), encoded by COBRAProtein969 [PAS_chr4_0700].
- s-adenosyl-l-methionine + phosphatidylethanolamine, yeast-specific -> h+ + s-adenosyl-l-homocysteine + phosphatidyl-n-methylethanolamine, yeast-specific in the cytosol. phosphatidylethanolamine N-methyltransferase, yeast-specific (EC 2.1.1.17), encoded by COBRAProtein182 [PAS_chr1-4_0093].
- s-adenosyl-l-methionine + phosphatidyl-n-methylethanolamine, yeast-specific -> h+ + s-adenosyl-l-homocysteine + phosphatidyl-n-dimethylethanolamine in the cytosol. methylene-fatty-acyl-phospholipid synthase, yeast-specific (EC 2.1.1.71), encoded by COBRAProtein759 [PAS_chr3_0859] or COBRAProtein182 [PAS_chr1-4_0093].
- s-adenosyl-l-methionine + phosphatidyl-n-dimethylethanolamine -> h+ + s-adenosyl-l-homocysteine + phosphatidylcholine, yeast-specific in the cytosol. Phosphatidyl-N-methylethanolamine N-methyltransferase, yeast-specific (EC 2.1.1.71), encoded by COBRAProtein759 [PAS_chr3_0859] or COBRAProtein182 [PAS_chr1-4_0093].
- h2o + phosphatidylcholine, yeast-specific -> h+ + choline + phosphatidate, yeast-specific in the cytosol. phospholipase D, yeast-specific (EC 3.1.4.4), encoded by COBRAProtein713 [PAS_chr3_0646].
- atp + choline -> h+ + adp + choline phosphate in the cytosol. Choline kinase (EC 2.7.1.32), encoded by COBRAProtein231 [PAS_chr1-4_0390].
- h+ + ctp + choline phosphate -> diphosphate + cdp-choline in the cytosol. choline phosphate cytididyltransferase (EC 2.7.7.15), encoded by COBRAProtein556 [PAS_chr2-2_0401].
- h2o + 1d-myo-inositol 1-phosphate -> phosphate + myo-inositol in the cytosol. myo-inositol 1-phosphatase (EC 3.1.3.25), encoded by COBRAProtein974 [PAS_chr4_0730].
- h+ + phosphatidylserine, yeast-specific -> co2 + phosphatidylethanolamine, yeast-specific in the Golgi Apparatus. phosphatidylserine decarboxylase, yeast-specific, Golgi (EC 4.1.1.65), encoded by COBRAProtein818 [PAS_chr3_1127].

Genes: COBRAProtein348, COBRAProtein451, COBRAProtein859, COBRAProtein381, COBRAProtein23, COBRAProtein215, COBRAProtein472, COBRAProtein101, COBRAProtein557, COBRAProtein115, COBRAProtein610, COBRAProtein468, COBRAProtein482, COBRAProtein636, COBRAProtein969, COBRAProtein713, COBRAProtein627, COBRAProtein758, COBRAProtein449, COBRAProtein341, COBRAProtein528, COBRAProtein818, COBRAProtein153, COBRAProtein137, COBRAProtein556, COBRAProtein231, COBRAProtein695, COBRAProtein549, COBRAProtein686, COBRAProtein587, COBRAProtein127, COBRAProtein588, COBRAProtein974, COBRAProtein919, COBRAProtein182, COBRAProtein152, COBRAProtein376, COBRAProtein326, COBRAProtein399, COBRAProtein935, COBRAProtein424, COBRAProtein759, COBRAProtein167, COBRAProtein477, COBRAProtein229, COBRAProtein130, COBRAProtein110